Cardiolipin Biosynthesis CL(11:0/18:2(9Z,11Z)/i-24:0/i-24:0) (SMP0259768)

Organism: Mus musculus
Category: Metabolite Pathway / Metabolic

Summary
Cardiolipin (CL) is an important component of the inner mitochondrial membrane where it constitutes about 20% of the total lipid composition. It is essential for the optimal function of numerous enzymes that are involved in mitochondrial energy metabolism (Wikipedia). Cardiolipin biosynthesis occurs mainly in the mitochondria, but there also exists an alternative synthesis route for CDP-diacylglycerol that takes place in the endoplasmic reticulum. This second route may supplement this pathway. All membrane-localized enzymes are coloured dark green in the image. First, dihydroxyacetone phosphate (or glycerone phosphate) from glycolysis is used by the cytosolic enzyme glycerol-3-phosphate dehydrogenase [NAD(+)] to synthesize sn-glycerol 3-phosphate. Second, the mitochondrial outer membrane enzyme glycerol-3-phosphate acyltransferase esterifies an acyl-group to the sn-1 position of sn-glycerol 3-phosphate to form 1-acyl-sn-glycerol 3-phosphate (lysophosphatidic acid or LPA). Third, the enzyme 1-acyl-sn-glycerol-3-phosphate acyltransferase converts LPA into phosphatidic acid (PA or 1,2-diacyl-sn-glycerol 3-phosphate) by esterifying an acyl-group to the sn-2 position of the glycerol backbone. PA is then transferred to the inner mitochondrial membrane to continue cardiolipin synthesis. Fourth, magnesium-dependent phosphatidate cytidylyltransferase catalyzes the conversion of PA into CDP-diacylglycerol. Fifth, CDP-diacylglycerol--glycerol-3-phosphate 3-phosphatidyltransferase synthesizes phosphatidylglycerophosphate (PGP). Sixth, phosphatidylglycerophosphatase and protein-tyrosine phosphatase dephosphorylates PGP to form phosphatidylglycerol (PG). Last, cardiolipin synthase catalyzes the synthesis of cardiolipin by transferring a phosphatidyl group from a second CDP-diacylglycerol to PG. It requires a divalent metal cation cofactor.

Proteins
Glycerol-3-phosphate dehydrogenase [NAD(+)], cytoplasmic (Gpd1, P13707); Glycerol-3-phosphate dehydrogenase [NAD(+)], cytoplasmic (Gpd1, Q5DTS5); 1-Acyl-sn-glycerol-3-phosphate acyltransferase epsilon (Agpat5, Q9D1E8); 1-acyl-sn-glycerol-3-phosphate acyltransferase epsilon (Agpat5, Q8CGN6); Phosphatidate cytidylyltransferase 2 (Cds2, Q99L43); Phosphatidate cytidylyltransferase 2 (Cds2, Q6NSU1); CDP-diacylglycerol--glycerol-3-phosphate 3-phosphatidyltransferase, mitochondrial (Pgs1, Q8BHF7); CDP-diacylglycerol--glycerol-3-phosphate 3-phosphatidyltransferase, mitochondrial (Pgs1, Q8R4R7); Phosphatidylglycerophosphatase and protein-tyrosine phosphatase 1 (Ptpmt1, Q66GT5); Phosphatidylglycerophosphatase and protein-tyrosine phosphatase 1 (Ptpmt1, Q9D622); Glycerol-3-phosphate acyltransferase; Cardiolipin synthase

Genes in the diagram
Gpam, Crls1

Metabolites
(9Z,11Z)-Octadecadienoyl-CoA; CDP-DG(i-24:0/i-24:0); Coenzyme A; Cytidine monophosphate; Cytidine triphosphate; Dihydroxyacetone phosphate; Glycerol 3-phosphate; Hydrogen Ion; NAD; NADH; PG(16:0/16:0); Phosphate; Pyrophosphate; Undecanoyl-CoA; Water

Reactions among these elements
1. Dihydroxyacetone phosphate + NADH => Glycerol 3-phosphate + NAD; enzyme: Glycerol-3-phosphate dehydrogenase [NAD(+)], cytoplasmic (Gpd1)

References
PMID 3027100, PMID 3755721, PMID 3015943, PMID 1721057, PMID 16682971, PMID 16141072